One subsystem of BL7 (wtscott31/megasphaera-mjr8396c-gem), a genome-scale metabolic model of an organism or community that the file does not name: 11 reactions and 1 gene.

- 2-Oxoglutarate + L-Aspartate ⇌ L-Glutamate + Oxaloacetate in the cytosol. L-Aspartate:2-oxoglutarate aminotransferase (EC 2.6.1.1, 2.6.1.57, 2.6.1.27), encoded by APHX01000084_1_1.
- 2-Oxoglutarate + L-Tryptophan ⇌ L-Glutamate + Indolepyruvate in the cytosol. L-Tryptophan:2-oxoglutarate aminotransferase (EC 2.6.1.1, 2.6.1.57, 2.6.1.27), encoded by APHX01000084_1_1.
- 2-Oxoglutarate + L-Phenylalanine ⇌ L-Glutamate + Phenylpyruvate in the cytosol. L-Phenylalanine:2-oxoglutarate aminotransferase (EC 2.6.1.1, 2.6.1.57, 2.6.1.27), encoded by APHX01000084_1_1.
- 2-Oxoglutarate + L-Tyrosine ⇌ L-Glutamate + p-hydroxyphenylpyruvate in the cytosol. L-Tyrosine:2-oxoglutarate aminotransferase (EC 2.6.1.1, 2.6.1.57, 2.6.1.27), encoded by APHX01000084_1_1.
- 2-Oxoglutarate + L-Cysteine ⇌ L-Glutamate + Mercaptopyruvate in the cytosol. L-Cysteine:2-oxoglutarate aminotransferase (EC 2.6.1.1, 2.6.1.57, 2.6.1.27), encoded by APHX01000084_1_1.
- 2-Oxoglutarate + L-Cysteate ⇌ L-Glutamate + 3-Sulfopyruvate in the cytosol. L-Cysteate:2-oxoglutarate aminotransferase (EC 2.6.1.1, 2.6.1.57, 2.6.1.27), encoded by APHX01000084_1_1.
- 2-Oxoglutarate + 3-Sulfinoalanine ⇌ L-Glutamate + 3-Sulfinopyruvate in the cytosol. 3-Sulfino-L-alanine:2-oxoglutarate aminotransferase (EC 2.6.1.1, 2.6.1.57, 2.6.1.27), encoded by APHX01000084_1_1.
- 2-Oxoglutarate + 5-Hydroxy-L-tryptophan ⇌ L-Glutamate + 5-Hydroxyindolepyruvate in the cytosol. 5-Hydroxy-L-tryptophan:2-oxoglutarate aminotransferase (EC 2.6.1.1, 2.6.1.57, 2.6.1.27), encoded by APHX01000084_1_1.
- L-Glutamate + 4-methylthio 2-oxobutyrate ⇌ 2-Oxoglutarate + L-Methionine in the cytosol. 2-keto-4-methylthiobutyrate transamination (EC 2.6.1.1, 2.6.1.57, 2.6.1.27), encoded by APHX01000084_1_1.
- 2-Oxoglutarate + (2S,4R)-2-amino-4-hydroxypentanedioate ⇌ L-Glutamate + (2R)-2-hydroxy-4-oxopentanedioate in the cytosol. L-erythro-4-Hydroxyglutamate:2-oxoglutarate aminotransferase (EC 2.6.1.1, 2.6.1.57, 2.6.1.27), encoded by APHX01000084_1_1.
- Oxaloacetate + Pretyrosine ⇌ L-Aspartate + Prephenate in the cytosol. L-arogenate:2-oxoglutarate aminotransferase (EC 2.6.1.1, 2.6.1.57, 2.6.1.27), encoded by APHX01000084_1_1.

Subsystem: L-phenylalanine biosynthesis I